A KEGG organism pathway
Organism: Mesorhizobium sp. INR15 (Prokaryotes > Bacteria > Alphaproteobacteria > Hyphomicrobiales)
The steps and any description are KEGG's general ones. This genome's genes are matched to them by orthology.
Only part of this genome's gene assignments is listed here.

Reaction sequence 1 (genes listed for only part of it)
1. GMP => Guanosine. GMP + H2O <=> Guanosine + Orthophosphate (R01227, EC 3.1.3.5). Catalysed by 5'/3'-nucleotidase: surE (GA829_19430).
2. Guanosine <=> Guanine. Reaction R02147.
3. Guanine => Xanthine. Guanine + H2O <=> Xanthine + Ammonia (R01676, EC 3.5.4.3). Catalysed by guanine deaminase: guaD (GA829_01840).
4. Xanthine => Urate. Reaction R02103 or R02107.

Further reactions
  5'-Phosphoribosyl-N-formylglycinamide => 2-(Formamido)-N1-(5'-phosphoribosyl)acetamidine. ATP + 5'-Phosphoribosyl-N-formylglycinamide + L-Glutamine + H2O <=> ADP + Orthophosphate + 2-(Formamido)-N1-(5'-phosphoribosyl)acetamidine + L-Glutamate (R04463, EC 6.3.5.3). Catalysed by phosphoribosylformylglycinamidine synthase subunit PurL: purL (GA829_24190).
  1-(5'-Phosphoribosyl)-5-amino-4-imidazolecarboxamide => 1-(5'-Phosphoribosyl)-5-formamido-4-imidazolecarboxamide. 10-Formyltetrahydrofolate + 1-(5'-Phosphoribosyl)-5-amino-4-imidazolecarboxamide <=> Tetrahydrofolate + 1-(5'-Phosphoribosyl)-5-formamido-4-imidazolecarboxamide (R04560, EC 2.1.2.3). Catalysed by phosphoribosylaminoimidazolecarboxamide formyltransferase / IMP cyclohydrolase: purH (GA829_06460).
  1-(5'-Phosphoribosyl)-5-formamido-4-imidazolecarboxamide <=> IMP. IMP + H2O <=> 1-(5'-Phosphoribosyl)-5-formamido-4-imidazolecarboxamide (R01127, EC 3.5.4.10). Catalysed by phosphoribosylaminoimidazolecarboxamide formyltransferase / IMP cyclohydrolase: purH.
  IMP => Inosine. IMP + H2O <=> Inosine + Orthophosphate (R01126, EC 3.1.3.5). Catalysed by 5'/3'-nucleotidase: surE.
  AMP => Adenosine. AMP + H2O <=> Adenosine + Orthophosphate (R00183, EC 3.1.3.5). Catalysed by 5'/3'-nucleotidase: surE.
  (S)-Allantoin <=> Allantoate. (S)-Allantoin + H2O <=> Allantoate (R02425, EC 3.5.2.5). Catalysed by allantoinase: puuE (GA829_01890).
  D-Ribose 5-phosphate => 5-Phospho-alpha-D-ribose 1-diphosphate. ATP + D-Ribose 5-phosphate <=> AMP + 5-Phospho-alpha-D-ribose 1-diphosphate (R01049, EC 2.7.6.1). Catalysed by ribose-phosphate pyrophosphokinase: prs (GA829_12020).
  Adenine => Hypoxanthine. Adenine + H2O <=> Hypoxanthine + Ammonia (R01244, EC 3.5.4.2). Catalysed by adenine deaminase: ade (GA829_23775).
  Hypoxanthine => IMP. IMP + Diphosphate <=> Hypoxanthine + 5-Phospho-alpha-D-ribose 1-diphosphate (R01132, EC 2.4.2.8). Catalysed by hypoxanthine phosphoribosyltransferase: hpt (GA829_08730).
  dAMP <=> Deoxyadenosine. dAMP + H2O <=> Deoxyadenosine + Orthophosphate (R02088, EC 3.1.3.5). Catalysed by 5'/3'-nucleotidase: surE.
  Xanthine => Xanthosine 5'-phosphate. Xanthosine 5'-phosphate + Diphosphate <=> Xanthine + 5-Phospho-alpha-D-ribose 1-diphosphate (R02142, EC 2.4.2.8). Catalysed by hypoxanthine phosphoribosyltransferase: hpt.
  Xanthosine 5'-phosphate => Xanthosine. Xanthosine 5'-phosphate + H2O <=> Xanthosine + Orthophosphate (R02719, EC 3.1.3.5). Catalysed by 5'/3'-nucleotidase: surE.
  Urea => HCO3- + Ammonia. Urea + 2 H2O <=> HCO3- + 2 Ammonia (R13420, EC 3.5.1.5). Catalysed by urease subunit alpha: ureC (GA829_03275).
  ATP => AMP. ATP + H2O <=> AMP + Diphosphate (R00087, EC 3.6.1.9). Catalysed by nucleoside triphosphate diphosphatase: mazG (GA829_22650).
  Guanine => GMP. GMP + Diphosphate <=> Guanine + 5-Phospho-alpha-D-ribose 1-diphosphate (R01229, EC 2.4.2.8). Catalysed by hypoxanthine phosphoribosyltransferase: hpt.
  dGMP <=> Deoxyguanosine. dGMP + H2O <=> Deoxyguanosine + Orthophosphate (R01968, EC 3.1.3.5). Catalysed by 5'/3'-nucleotidase: surE.
  GTP => GMP. GTP + H2O <=> GMP + Diphosphate (R00426, EC 3.6.1.9). Catalysed by nucleoside triphosphate diphosphatase: mazG.
  ITP => IMP. ITP + H2O <=> IMP + Diphosphate (R00720, EC 3.6.1.66, 3.6.1.8). Catalysed by nucleoside triphosphate diphosphatase: mazG.
  alpha-D-Ribose 1-phosphate <=> D-Ribose 5-phosphate (R01057, EC 5.4.2.2). Catalysed by phosphoglucomutase: GA829_27755.
  3'-AMP => Adenosine. 3'-AMP + H2O <=> Adenosine + Orthophosphate (R01562, EC 3.1.3.6). Catalysed by 5'/3'-nucleotidase: surE.
  Guanosine 3'-phosphate => Guanosine. Guanosine 3'-phosphate + H2O <=> Guanosine + Orthophosphate (R02148, EC 3.1.3.6). Catalysed by 5'/3'-nucleotidase: surE.
  Sulfate => Adenylyl sulfate. ATP + Sulfate <=> Diphosphate + Adenylyl sulfate (R00529, EC 2.7.7.4). Catalysed by bifunctional enzyme CysN/CysC: cysN (GA829_27825); sulfate adenylyltransferase subunit 2: cysD (GA829_27830).
  Adenylyl sulfate => 3'-Phosphoadenylyl sulfate. ATP + Adenylyl sulfate <=> ADP + 3'-Phosphoadenylyl sulfate (R00509, EC 2.7.1.25). Catalysed by bifunctional enzyme CysN/CysC: cysN.

This pathway is Purine metabolism - Mesorhizobium sp. INR15.
KEGG pathway meir00230
Class: Metabolism > Nucleotide metabolism

Modules complete in this genome
  De novo purine biosynthesis, PRPP + glutamine => IMP (M00048)
  PRPP biosynthesis, ribose-5P => PRPP (M00005)
